AGORA2 Streptococcus agalactiae GB00561: Glyoxylate and dicarboxylate metabolism
Organism: Streptococcus agalactiae GB00561
5 reactions and 6 genes.

1. Glycoaldehyde:CO2 ligase (GCALDL), EC 4.1.1.40
   CO2 + glycolaldehyde => H+ + 3-hydroxypyruvate  (cytosol)
   Genes: SAG0330_RS118920 or QOR44_RS02390

2. hydroxypyruvate isomerase (HPYRI), EC 5.3.1.22
   3-hydroxypyruvate <=> 2-Hydroxy-3-oxopropanoate  (cytosol)
   Genes: lacA or WP_000686152.1

3. Glyoxylate Oxidase (GLXO1)
   glyoxylate + H2O + NAD+ => 2 H+ + NADH + oxalate(2-)  (cytosol)
   Genes: WP_000323650.1

4. Glycolate dehydrogenase (NAD) (GLYCLTDx), EC 1.1.1.26
   glyoxylate + H+ + NADH => glycolate + NAD+  (cytosol)
   Genes: (SAG0330_RS115210 and SAG0330_RS115210) or SAG0330_RS115210

5. Glycolate Dehydrogenase (NADP) (GLYCLTDy), EC 1.1.1.79
   glyoxylate + H+ + NADPH => glycolate + NADP+  (cytosol)
   Genes: SAG0330_RS115210 and SAG0330_RS115210